Lactobacillus salivarius strain 609_LSAL (Tjmoutinho/Lactobacillus): Steroid biosynthesis
Organism: Ligilactobacillus salivarius
3 reactions and 1 gene.
The model file names no subsystems; reactions are grouped by the subsystem or pathway that their identifiers have in BiGG, VMH, KEGG or MetaCyc, so a group may be only a fragment of its pathway.

1. rxn07312 (rxn07312_c), EC 2.1.1.41
   S-Adenosyl-L-methionine + Cycloartenol <-> S-Adenosyl-homocysteine + H+ + 24-Methylenecycloartanol  (cytosol)
   Genes: 1624_._26_._peg_._299

2. S-Adenosyl-L-methionine:zymosterol C-methyltransferase (rxn03063_c), EC 2.1.1.41
   S-Adenosyl-L-methionine + Zymosterol <-> S-Adenosyl-homocysteine + H+ + Fecosterol  (cytosol)
   Genes: 1624_._26_._peg_._299

3. (S)-2,3-Epoxysqualene mutase (cyclizing, lanosterol-forming) (rxn02290_c), EC 5.4.99.7
   Lanosterol -> Squalene 2,3-oxide  (cytosol)